AGORA2 Salmonella enterica subsp enterica serovar Agona str 04 O 05: Nucleotide sugar metabolism
Organism: Salmonella enterica subsp enterica serovar Agona str 04 O 05
6 reactions and 14 genes.

1. GTP:alpha-D-glucose-1-phosphate guanylyltransferase
   D-Glucose 1-phosphate + GTP + H+ -> GDP-glucose + Diphosphate  (cytosol)
   Genes: WP_000011576.1 or SA04_RS17525

2. CDP-3,6-dideoxy-D-glucose 2-epimerase
   CDP-3,6-dideoxy-D-glucose <-> CDP-3,6-dideoxy-D-mannose  (cytosol)
   Genes: SA04_RS11750

3. ADP:glucose-1-phosphate adenylyltransferase
   ADP + D-Glucose 1-phosphate + H+ <-> ADP alpha-D-glucoside(2-) + phosphate  (cytosol)
   Genes: WP_001092269.1

4. Glucose-1-Phosphate Thymidylyltransferase, EC 2.7.7.24
   dTTP + D-Glucose 1-phosphate + H+ -> dTDP-glucose(2-) + Diphosphate  (cytosol)
   Genes: SA04_RS11765 or WP_000857531.1 or WP_000676080.1 or SA04_RS19040

5. DTDPglucose 4, 6-Dehydratase, EC 4.2.1.46
   dTDP-glucose(2-) -> dTDP-4-dehydro-6-deoxy-alpha-D-glucose(2-) + H2O  (cytosol)
   Genes: WP_000697849.1 or SA04_RS11760 or SA04_RS19030 or WP_000822143.1

6. ATP:D-ribose-5-phosphate 1-phosphotransferase
   ATP + alpha-D-Ribose 5-phosphate <-> ADP + H+ + D-Ribose 1,5-bisphosphate  (cytosol)
   Genes: WP_000068097.1 or SA04_RS16160

Genes: WP_000011576.1, SA04_RS17525, SA04_RS11750, WP_001092269.1, SA04_RS11765, WP_000857531.1, WP_000676080.1, SA04_RS19040, WP_000068097.1, SA04_RS16160, WP_000697849.1, SA04_RS11760, SA04_RS19030, WP_000822143.1